2702.492 (emmamglass/bacterialvaginosis_interactions): Selenocompound metabolism
Organism: Gardnerella vaginalis
4 reactions and 12 genes.
The model file names no subsystems; reactions are grouped by the subsystem or pathway that their identifiers have in BiGG, VMH, KEGG or MetaCyc, so a group may be only a fragment of its pathway.
Gene identifiers with a prefix, such as rpd:RPD_1153, appear to be sequence matches in KEGG and can belong to other species.

reaction | equation | compartment | EC | gene rule | PMID
ATP:selenate adenylyltransferase | Selenate + ATP <-> PPi + Adenylylselenate | cytosol | 2.7.7.4 | rpd:RPD_1153 or abq:ABAZ39_06030 or gak:X907_0578 or rpe:RPE_1761 or pmob:HG718_01310 | -
Hydrogen selenide:NADP+ oxidoreductase | Selenite + 3 NADPH + 4 H+ <-> Selenide + 3 H2O + 3 NADP | cytosol | 1.8.1.-, 1.8.1.9 | mter:4434518_02166 or fll:EI427_00450 or gva:HMPREF0424_0054 or sfu:Sfum_3874 or nou:Natoc_1353 | -
methaneselenol:NADP+ oxidoreductase | Methylselenic acid + 2 NADPH + 3 H+ <-> Methaneselenol + 2 H2O + 2 NADP | cytosol | 1.8.1.9 | mter:4434518_02166 or fll:EI427_00450 or gva:HMPREF0424_0054 or sfu:Sfum_3874 or nou:Natoc_1353 | -
5-methyltetrahydropteroyltri-L-glutamate:L-selenohomocysteine Se-methyltransferase | Selenohomocysteine + 5-Methyltetrahydropteroyltri-L-glutamate <-> Selenomethionine + Tetrahydropteroyltri-L-glutamate | cytosol | 2.1.1.13, 2.1.1.14 | gva:HMPREF0424_0934 or daa:AKL17_2636 | -